AGORA2 Staphylococcus aureus M0374: Cholesterol metabolism
Organism: Staphylococcus aureus M0374
6 reactions and 5 genes.

1. Dimethylallyltranstransferase, EC 2.5.1.1
   Dimethylallyl diphosphate + Isopentenyl diphosphate -> Geranyl diphosphate + Diphosphate  (cytosol)
   Genes: unknown genes and UI3_RS07095

2. Geranyltranstransferase, EC 2.5.1.10
   Geranyl diphosphate + Isopentenyl diphosphate -> Farnesyl diphosphate + Diphosphate  (cytosol)
   Genes: unknown genes and UI3_RS07095

3. farnesyl-diphosphate:farnesyl-diphosphate farnesyltransferase (4,4-diapophytoene forming)
   2 Farnesyl diphosphate -> Dehydrosqualene + 2 Diphosphate  (cytosol)
   Genes: UI3_RS12600

4. Farnesyltranstransferase, EC 2.5.1.29
   Farnesyl diphosphate + Isopentenyl diphosphate -> 2-trans,6-trans,10-trans-geranylgeranyl diphosphate(3-) + Diphosphate  (cytosol)
   Genes: UI3_RS06840 or UI3_RS06850

5. Farnesyltranstransferase (Trans, Trans, Cis-Geranylgeranyl Diphosphate-Generating), EC 2.5.1.-
   Farnesyl diphosphate + Isopentenyl diphosphate -> Diphosphate + trans,trans,cis-Geranylgeranyl diphosphate  (cytosol)
   Genes: UI3_RS05820

6. (R)-Mevalonate:NADP+ Oxidoreductase (Coa Acylating), EC 1.1.1.34
   Coenzyme A + (R)-mevalonate + 2 Nicotinamide adenine dinucleotide phosphate <-> 2 proton + Hydroxymethylglutaryl-CoA + 2 Nicotinamide adenine dinucleotide phosphate - reduced  (cytosol)